One subsystem of AGORA2 Thermus scotoductus DSM 8553, a genome-scale metabolic model of Thermus scotoductus DSM 8553, version 2.01: 13 reactions.

- chorismate => 4-hydroxybenzoate + Pyruvate in the cytosol. Chorismate pyruvate lyase (EC 4.1.3.40), no gene assigned.
- 4-hydroxybenzoate + all-trans-Octaprenyl diphosphate => 3-Octaprenyl-4-hydroxybenzoate + Diphosphate in the cytosol. Hydroxybenzoate octaprenyltransferase (EC 2.5.1.39), no gene assigned.
- 3-Octaprenyl-4-hydroxybenzoate + proton => 2-Octaprenylphenol + Carbon dioxide in the cytosol. Octaprenyl-hydroxybenzoate decarboxylase (EC 4.1.1.-), no gene assigned.
- 2-Octaprenylphenol + 2 ATP + 3 Water + Nicotinamide adenine dinucleotide => 2-Octaprenyl-6-hydroxyphenol + 2 ADP + 3 proton + Nicotinamide adenine dinucleotide - reduced + 2 hydrogenphosphate in the cytosol. 2-Octaprenylphenol hydroxylase (anaerobic), no gene assigned.
- 2-Octaprenyl-6-hydroxyphenol + S-Adenosyl-L-methionine => 2-Octaprenyl-6-methoxyphenol + S-Adenosyl-L-homocysteine + proton in the cytosol. 2-octaprenyl-6-hydroxyphenol methylase (EC 2.1.1.222, 2.1.1.64), no gene assigned.
- 2-Octaprenyl-6-methoxyphenol + 2 ATP + 3 Water + Nicotinamide adenine dinucleotide => 2-Octaprenyl-6-methoxy-1,4-benzoquinol + 2 ADP + 3 proton + Nicotinamide adenine dinucleotide - reduced + 2 hydrogenphosphate in the cytosol. 2-octaprenyl-6-methoxyphenol hydroxylase (anaerobic) (EC 1.14.13.-), no gene assigned.
- 2-Octaprenyl-6-methoxy-1,4-benzoquinol + S-Adenosyl-L-methionine => 2-Octaprenyl-3-methyl-6-methoxy- 1,4-benzoquinol + S-Adenosyl-L-homocysteine + proton in the cytosol. 2-Octaprenyl-6-methoxy-benzoquinol methylase (EC 2.1.1.201), no gene assigned.
- 2-Octaprenyl-3-methyl-6-methoxy- 1,4-benzoquinol + 2 ATP + 3 Water + Nicotinamide adenine dinucleotide => 2-Octaprenyl-3-methyl-5-hydroxy-6-methoxy-1,4-benzoquinol + 2 ADP + 3 proton + Nicotinamide adenine dinucleotide - reduced + 2 hydrogenphosphate in the cytosol. 2-Octaprenyl-3-methyl-6-methoxy-1,4-benzoquinol hydroxylase (anaerobic) (EC 1.14.13.-), no gene assigned.
- 2-Octaprenyl-3-methyl-5-hydroxy-6-methoxy-1,4-benzoquinol + S-Adenosyl-L-methionine => S-Adenosyl-L-homocysteine + proton + Ubiquinol-8 in the cytosol. 3-Dimethylubiquinonol 3-methyltransferase (EC 2.1.1.64), no gene assigned.
- S-Adenosyl-L-homocysteine + proton + Menaquinone 7 => 2-Demethylmenaquinone 7 + S-Adenosyl-L-methionine in the cytosol. S-adenosylmethione:2-demthylmenaquinone methyltransferase (menaquinone 7), reversed (EC 2.1.1.163), no gene assigned.
- 2-Demethylmenaquinone 7 + Carbon dioxide + Nicotinamide adenine dinucleotide - reduced + Diphosphate => 1,4-Dihydroxy-2-naphthoate + all-trans-Heptaprenyl diphosphate + Nicotinamide adenine dinucleotide in the cytosol. 1,4-dihydroxy-2-naphthoate polyprenyltransferase (EC 2.5.1.74), no gene assigned.
- 1,4-Dihydroxy-2-naphthoate + proton + all-trans-Octaprenyl diphosphate => 2-Demethylmenaquinol 8 + Carbon dioxide + Diphosphate in the cytosol. 1,4-dihydroxy-2-naphthoate octaprenyltransferase (EC 2.5.1.74), no gene assigned.
- 2-Demethylmenaquinol 8 + S-Adenosyl-L-methionine => S-Adenosyl-L-homocysteine + proton + Menaquinol 8 in the cytosol. S-adenosylmethione:2-demthylmenaquinole methyltransferase (menaquinone 8) (EC 2.1.1.163), no gene assigned.

Subsystem: Ubiquinone and other terpenoid-quinone biosynthesis